Organism: Saccharomyces cerevisiae
Category: Metabolite Pathway / Metabolic

Description:
The biosynthesis of cardiolipin (CL) begins in the endoplasmic reticulum. Glycerone phosphate interacts with an NADPH resulting in the release of NADP and glycerol 3-phosphate. Glycerol 3-phosphate reacts with glycerol-3-phosphate O-acyltransferase resulting in the release of 1-acyl-sn-glycerol 3-phosphate (lysophosphatidic acid or LysoPA). The resulting compound reacts with an acyl-CoA via lysophosphatidate acyltransferase, resulting in the release of a phosphatidic acid (PA or 1,2-diacyl-sn-glycerol 3-phosphate). Phosphatidic acid is transported to the mitochondrial outer membrane. Once in, it gets transported into the mitochondrial inner membrane. The phosphatidic acid reacts with cytidine triphosphate through a phosphatidate cytidyltransferase resulting in the release of a CDP-diacylglycerol (CDP-DG). The resulting compound reacts with a glycerol 3-phosphate through a CDP-diacylglycerol-glycerol-3-phosphate 3-phosphatidyltransferase resulting in the release of cytidine monophosphate and phosphatidylglycerophosphate (PGP). PGP reacts with phosphatidylglycerophosphatase GEP4 resulting in the release of phosphatidylglycerol (PG). PG reacts with a CDP-DG through a cardiolipin synthase resulting in the release of CL and cytidine monophosphate. Cardiolipin remodelling begins with the removal of an acyl chain to form 1-monolysocardiolipin (1-MLCL) via the lipase Cld1p. This is followed by the enzyme Taz1p transferring an acyl chain from a phospholipid (e.g. phosphatidylcholine) to reform cardiolipin.

Reactions:
1. Hydrogen Ion + Glycerone phosphate + NADPH => NADP + Glycerol 3-phosphate
2. (2E)-Hexadecenoyl-CoA + Glycerol 3-phosphate => Coenzyme A + 1-palmitoylglycerol 3-phosphate; catalyst: Glycerol-3-phosphate O-acyltransferase (GPT2, SCT1)
3. Palmityl-CoA + 1-palmitoylglycerol 3-phosphate => Coenzyme A + PA(14:0/15:1(9Z)); catalyst: oleoyl-CoA: lysophosphatidate acyltransferase (LOA1, ALE1, TGL4, SLC1, TGL5)
4. Transport: PA(14:0/15:1(9Z)) [Mitochondrial Outer Membrane] => PA(14:0/15:1(9Z)) [Inner Membrane]; transporter: Ups1/Mdm35p heterodimer (UPS1, MDM35)
5. Transport: PA(14:0/15:1(9Z)) [Endoplasmic Reticulum] => PA(14:0/15:1(9Z)) [Mitochondrial Outer Membrane]; transporter: ERMES COMPLEX (MMM1, MDM12, MDM10, MDM34)
6. Cytidine triphosphate + PA(14:0/15:1(9Z)) + Hydrogen Ion => CDP-DG(14:0/15:1(9Z)) + Pyrophosphate; catalyst: Phosphatidate cytidylyltransferase (CDS1, TAM41); EC 2.7.7.41
7. CDP-DG(14:0/15:1(9Z)) + Glycerol 3-phosphate => Cytidine monophosphate + PGP(16:0/16:0) + Hydrogen Ion; catalyst: CDP-diacylglycerol--glycerol-3-phosphate 3-phosphatidyltransferase (PGS1); EC 2.7.8.5
8. Water + PGP(16:0/16:0) => PG(16:0/16:0) + Phosphate; catalyst: Phosphatidylglycerophosphatase GEP4, mitochondrial (GEP4); EC 3.1.3.27
9. PG(16:0/16:0) + CDP-DG(15:1(9Z)/26:0) => Cytidine monophosphate + Hydrogen Ion + CL(14:0/15:1(9Z)/15:1(9Z)/26:0); catalyst: Cardiolipin synthase (CMP-forming) (CRD1); EC 2.7.8.41
10. CL(14:0/15:1(9Z)/15:1(9Z)/26:0) => CL(14:0/15:1(9Z)/15:1(9Z)/26:0) (the change is not specified)
11. CL(14:0/15:1(9Z)/15:1(9Z)/26:0) => 1-MLCL(0:0/14:0/15:1(9Z)/15:1(9Z)); catalyst: lipase Cldp1 (CENPK1137D_3078)
12. 1-MLCL(0:0/14:0/15:1(9Z)/15:1(9Z)) => 2-MLCL(14:0/15:1(9Z)/15:1(9Z)/0:0)
13. 2-MLCL(14:0/15:1(9Z)/15:1(9Z)/0:0) => 2-MLCL(14:0/15:1(9Z)/15:1(9Z)/0:0) (the change is not specified)
14. 2-MLCL(14:0/15:1(9Z)/15:1(9Z)/0:0) => CL(14:0/15:1(9Z)/15:1(9Z)/26:0); catalyst: transacylase Taz1p (CENPK1137D_1833)

Proteins:
Glycerol-3-phosphate O-acyltransferase 2 (GPT2, P36148); Glycerol-3-phosphate O-acyltransferase 1 (SCT1, P32784); acyl-CoA:lyso-phospholipid acyltransferase (ALE1, Q08548); Probable 1-acyl-sn-glycerol-3-phosphate acyltransferase (SLC1, P33333); Lipase 4 (TGL4, P36165); Lysophosphatidic acid:oleoyl-CoA acyltransferase 1 (LOA1, Q06508); Lipase 5 (TGL5, Q12043); CDP-diacylglycerol--glycerol-3-phosphate 3-phosphatidyltransferase (PGS1, P25578); Phosphatidate cytidylyltransferase, mitochondrial (TAM41, P53230); Phosphatidylglycerophosphatase GEP4, mitochondrial (GEP4, P38812); Protein UPS1, mitochondrial (UPS1, Q05776); Mitochondrial distribution and morphology protein 34 (MDM34, P53083); Phosphatidate cytidylyltransferase (CDS1, P38221); Mitochondrial distribution and morphology protein 35 (MDM35, O60200); Maintenance of mitochondrial morphology protein 1 (MMM1, P41800); Mitochondrial distribution and morphology protein 10 (MDM10, P18409); Mitochondrial distribution and morphology protein 12 (MDM12, Q92328); Cardiolipin synthase (CMP-forming) (CRD1, Q07560); lipase Cldp1 (CENPK1137D_3078, N1P9W4); transacylase Taz1p (CENPK1137D_1833, N1NWI7)

Metabolites:
(2E)-Hexadecenoyl-CoA; 1-MLCL(0:0/14:0/15:1(9Z)/15:1(9Z)); 1-palmitoylglycerol 3-phosphate; 2-MLCL(14:0/15:1(9Z)/15:1(9Z)/0:0); CDP-DG(14:0/15:1(9Z)); CDP-DG(15:1(9Z)/26:0); CL(14:0/15:1(9Z)/15:1(9Z)/26:0); Coenzyme A; Cytidine monophosphate; Cytidine triphosphate; Glycerol 3-phosphate; Glycerone phosphate; Hydrogen Ion; NADP; NADPH; PA(14:0/15:1(9Z)); PG(16:0/16:0); PGP(16:0/16:0); Palmityl-CoA; Phosphate; Pyrophosphate; Water

References:
PMID 8196651, PMID 7961476, PMID 15210723, PMID 7476212, PMID 8789261, PMID 9169874, PMID 11544256, PMID 8196765, PMID 24374639, PMID 7608137, PMID 1332308, PMID 8972579, PMID 8203164

Pathway: Cardiolipin Biosynthesis CL(14:0/15:1(9Z)/15:1(9Z)/26:0) (SMP0008046, PW008904)